One subsystem of Path2Models BMID000000141506, a genome-scale metabolic model of Prochlorococcus marinus (strain NATL1A): 4 reactions and 3 genes.
The model assigns no subsystems; reactions are grouped by the KEGG pathway of their KEGG reaction, so a group may be only a fragment of its pathway. Arrows are two-way because the pipeline did not curate directions.

1. alpha-D-Glucose 1-phosphate 1,6-phosphomutase, EC 5.4.2.10, 5.4.2.2, 5.4.2.5, 5.4.2.6, 5.4.2.8
   alpha-D-glucose 6-phosphate(2-) <=> alpha-D-glucose 1-phosphate(2-)  (intracellular)
   Genes: NATL1_01411
   KEGG R00959

2. ATP:alpha-D-glucose 6-phosphotransferase, EC 2.7.1.1, 2.7.1.2
   H(+) + alpha-D-glucose 6-phosphate(2-) + ADP <=> ATP + alpha-D-glucose  (intracellular)
   Genes: NATL1_06521
   KEGG R01786

3. alpha-D-Glucose 6-phosphate phosphohydrolase, EC 3.1.3.9
   H2O + alpha-D-glucose 6-phosphate(2-) <=> phosphate + alpha-D-glucose  (intracellular)
   Genes: NATL1_06521
   KEGG R01788

4. UDP-glucose 4-epimerase, EC 5.1.3.2
   UDP-D-glucose(2-) <=> UDP-alpha-D-galactose  (intracellular)
   Genes: NATL1_08531
   KEGG R00291

Subsystem: Galactose metabolism